AGORA2 Escherichia coli O157 H7 str Sakai: Fatty acid synthesis
Organism: Escherichia coli O157 H7 str Sakai
138 reactions and 13 genes.

1. 2-methylpropionyl-ACPmalonyl-[acyl-carrier-protein] C-acyltransferase (decarboxylating) (3OAS2M3), EC 2.3.1.41
   2-methylpropionyl-ACP,isobutyryl-ACP + H+ + Malonyl-[acyl-carrier protein] => 4-methyl-3-oxo-pentanoyl-ACP + acyl carrier protein + CO2  (cytosol)
   Genes: 386585.9.peg.1569 and 386585.9.peg.1573
   MetaNetX MNXR47568

2. 4-methyl-3-oxo-pentanoyl-ACPNADP+ oxidoreductase (3OAR4M5), EC 1.1.1.100
   4-methyl-3-oxo-pentanoyl-ACP + H+ + NADPH <=> 4-methyl-3-hydroxy-pentanoyl-ACP + NADP+  (cytosol)
   Genes: 386585.9.peg.1571 or 386585.9.peg.3149
   MetaNetX MNXR27684

3. 4-methyl-3-hydroxy-pentanoyl-ACP hydro-lyase (3HAD4M5), EC 4.2.1.59
   4-methyl-3-hydroxy-pentanoyl-ACP => 4-methyl-trans-pent-2-enoyl-ACP + H2O  (cytosol)
   Genes: 386585.9.peg.285
   MetaNetX MNXR27685

4. 4-methyl-trans-pent-2-enoyl-ACPNAD+ oxidoreductase (A-specific) (EAR4M5x), EC 1.3.1.9
   4-methyl-trans-pent-2-enoyl-ACP + H+ + NADH => 4-methyl-pentanoyl-ACP + NAD+  (cytosol)
   Genes: 386585.9.peg.1962
   MetaNetX MNXR27719

5. 4-methyl-pentanoyl-ACPmalonyl-[acyl-carrier-protein] C-acyltransferase (decarboxylating) (3OAS4M5), EC 2.3.1.41
   4-methyl-pentanoyl-ACP + H+ + Malonyl-[acyl-carrier protein] => 6-methyl-3-oxo-heptanoyl-ACP + acyl carrier protein + CO2  (cytosol)
   Genes: 386585.9.peg.1569 and 386585.9.peg.1573
   MetaNetX MNXR47569

6. 6-methyl-3-oxo-heptanoyl-ACPNADP+ oxidoreductase (3OAR6M7), EC 1.1.1.100
   6-methyl-3-oxo-heptanoyl-ACP + H+ + NADPH <=> 6-methyl-3-hydroxy-heptanoyl-ACP + NADP+  (cytosol)
   Genes: 386585.9.peg.1571 or 386585.9.peg.3149
   MetaNetX MNXR27688

7. 6-methyl-3-hydroxy-heptanoyl-ACP hydro-lyase (3HAD6M7), EC 4.2.1.59
   6-methyl-3-hydroxy-heptanoyl-ACP => 6-methyl-trans-hept-2-enoyl-ACP + H2O  (cytosol)
   Genes: 386585.9.peg.285
   MetaNetX MNXR27689

8. 6-methyl-trans-hept-2-enoyl-ACPNAD+ oxidoreductase (A-specific) (EAR6M7x), EC 1.3.1.9
   6-methyl-trans-hept-2-enoyl-ACP + H+ + NADH => 6-methyl-heptanoyl-ACP + NAD+  (cytosol)
   Genes: 386585.9.peg.1962
   MetaNetX MNXR27720

9. 6-methyl-heptanoyl-ACPmalonyl-[acyl-carrier-protein] C-acyltransferase (decarboxylating) (3OAS6M7), EC 2.3.1.41
   6-methyl-heptanoyl-ACP + H+ + Malonyl-[acyl-carrier protein] => 8-methyl-3-oxo-nonanoyl-ACP + acyl carrier protein + CO2  (cytosol)
   Genes: 386585.9.peg.1569 and 386585.9.peg.1573
   MetaNetX MNXR47570

10. 8-methyl-3-oxo-nonanoyl-ACPNADP+ oxidoreductase (3OAR8M9), EC 1.1.1.100
   8-methyl-3-oxo-nonanoyl-ACP + H+ + NADPH <=> 8-methyl-3-hydroxy-nonanoyl-ACP + NADP+  (cytosol)
   Genes: 386585.9.peg.1571 or 386585.9.peg.3149
   MetaNetX MNXR27692

11. 8-methyl-3-hydroxy-nonanoyl-ACP hydro-lyase (3HAD8M9), EC 4.2.1.59
   8-methyl-3-hydroxy-nonanoyl-ACP => 8-methyl-trans-non-2-enoyl-ACP + H2O  (cytosol)
   Genes: 386585.9.peg.285
   MetaNetX MNXR27693

12. 8-methyl-trans-non-2-enoyl-ACPNAD+ oxidoreductase (A-specific) (EAR8M9x), EC 1.3.1.9
   8-methyl-trans-non-2-enoyl-ACP + H+ + NADH => 8-methyl-nonanoyl-ACP + NAD+  (cytosol)
   Genes: 386585.9.peg.1962
   MetaNetX MNXR27721

13. 8-methyl-nonanoyl-ACPmalonyl-[acyl-carrier-protein] C-acyltransferase (decarboxylating) (3OAS8M9), EC 2.3.1.41
   8-methyl-nonanoyl-ACP + H+ + Malonyl-[acyl-carrier protein] => 10-methyl-3-oxo-undecanoyl-ACP + acyl carrier protein + CO2  (cytosol)
   Genes: 386585.9.peg.1569 and 386585.9.peg.1573
   MetaNetX MNXR47571

14. 10-methyl-3-oxo-undecanoyl-ACPNADP+ oxidoreductase (3OAR10M11), EC 1.1.1.100
   10-methyl-3-oxo-undecanoyl-ACP + H+ + NADPH <=> 10-methyl-3-hydroxy-undecanoyl-ACP + NADP+  (cytosol)
   Genes: 386585.9.peg.1571 or 386585.9.peg.3149
   MetaNetX MNXR27696

15. 10-methyl-3-hydroxy-undecanoyl-ACP hydro-lyase (3HAD10M11), EC 4.2.1.59
   10-methyl-3-hydroxy-undecanoyl-ACP => 10-methyl-trans-undec-2-enoyl-ACP + H2O  (cytosol)
   Genes: 386585.9.peg.285
   MetaNetX MNXR27697

16. 10-methyl-trans-undec-2-enoyl-ACPNAD+ oxidoreductase (A-specific) (EAR10M11x), EC 1.3.1.9
   10-methyl-trans-undec-2-enoyl-ACP + H+ + NADH => 10-methyl-undecanoyl-ACP + NAD+  (cytosol)
   Genes: 386585.9.peg.1962
   MetaNetX MNXR27722

17. 10-methyl-undecanoyl-ACPmalonyl-[acyl-carrier-protein] C-acyltransferase (decarboxylating) (3OAS10M11), EC 2.3.1.41
   10-methyl-undecanoyl-ACP + H+ + Malonyl-[acyl-carrier protein] => 12-methyl-3-oxo-tridecanoyl-ACP + acyl carrier protein + CO2  (cytosol)
   Genes: 386585.9.peg.1569 and 386585.9.peg.1573
   MetaNetX MNXR47572

18. 12-methyl-3-oxo-tridecanoyl-ACPNADP+ oxidoreductase (3OAR12M13), EC 1.1.1.100
   12-methyl-3-oxo-tridecanoyl-ACP + H+ + NADPH <=> 12-methyl-3-hydroxy-tridecanoyl-ACP + NADP+  (cytosol)
   Genes: 386585.9.peg.1571 or 386585.9.peg.3149
   MetaNetX MNXR27700

19. 12-methyl-3-hydroxy-tridecanoyl-ACP hydro-lyase (3HAD12M13), EC 4.2.1.59
   12-methyl-3-hydroxy-tridecanoyl-ACP => 12-methyl-trans-tridec-2-enoyl-ACP + H2O  (cytosol)
   Genes: 386585.9.peg.285
   MetaNetX MNXR27701

20. 12-methyl-trans-tridec-2-enoyl-ACPNAD+ oxidoreductase (A-specific) (EAR12M13x), EC 1.3.1.9
   12-methyl-trans-tridec-2-enoyl-ACP + H+ + NADH => 12-methyl-tridecanoyl-ACP + NAD+  (cytosol)
   Genes: 386585.9.peg.1962
   MetaNetX MNXR27723

21. 12-methyl-tridecanoyl-ACPmalonyl-[acyl-carrier-protein] C-acyltransferase (decarboxylating) (3OAS12M13), EC 2.3.1.41
   12-methyl-tridecanoyl-ACP + H+ + Malonyl-[acyl-carrier protein] => 14-methyl-3-oxo-pentadecanoyl-ACP + acyl carrier protein + CO2  (cytosol)
   Genes: 386585.9.peg.1569 and 386585.9.peg.1573
   MetaNetX MNXR47573

22. 14-methyl-3-oxo-pentadecanoyl-ACPNADP+ oxidoreductase (3OAR14M15), EC 1.1.1.100
   14-methyl-3-oxo-pentadecanoyl-ACP + H+ + NADPH <=> 14-methyl-3-hydroxy-pentadecanoyl-ACP + NADP+  (cytosol)
   Genes: 386585.9.peg.1571 or 386585.9.peg.3149
   MetaNetX MNXR27704

23. 14-methyl-3-hydroxy-pentadecanoyl-ACP hydro-lyase (3HAD14M15), EC 4.2.1.59
   14-methyl-3-hydroxy-pentadecanoyl-ACP => 14-methyl-trans-pentadec-2-enoyl-ACP + H2O  (cytosol)
   Genes: 386585.9.peg.285
   MetaNetX MNXR27705

24. 14-methyl-trans-pentadec-2-enoyl-ACPNAD+ oxidoreductase (A-specific) (EAR14M15x), EC 1.3.1.9
   14-methyl-trans-pentadec-2-enoyl-ACP + H+ + NADH => 14-methyl-pentadecanoyl-ACP + NAD+  (cytosol)
   Genes: 386585.9.peg.1962
   MetaNetX MNXR27724

25. 3-methylbutanoyl-ACPmalonyl-[acyl-carrier-protein] C-acyltransferase (decarboxylating) (3OAS3M4), EC 2.3.1.41
   3-methylbutanoyl-ACP,isovaleryl-ACP + H+ + Malonyl-[acyl-carrier protein] => 5-methyl-3-oxo-hexanoyl-ACP + acyl carrier protein + CO2  (cytosol)
   Genes: 386585.9.peg.1569 and 386585.9.peg.1573
   MetaNetX MNXR47561

26. 5-methyl-3-oxo-hexanoyl-ACPNADP+ oxidoreductase (3OAR5M6), EC 1.1.1.100
   5-methyl-3-oxo-hexanoyl-ACP + H+ + NADPH <=> 5-methyl-3-hydroxy-hexanoyl-ACP + NADP+  (cytosol)
   Genes: 386585.9.peg.1571 or 386585.9.peg.3149
   MetaNetX MNXR27659

27. 5-methyl-3-hydroxy-hexanoyl-ACP hydro-lyase (3HAD5M6), EC 4.2.1.59
   5-methyl-3-hydroxy-hexanoyl-ACP => 5-methyl-trans-hex-2-enoyl-ACP + H2O  (cytosol)
   Genes: 386585.9.peg.285
   MetaNetX MNXR27660

28. 5-methyl-trans-hex-2-enoyl-ACPNAD+ oxidoreductase (A-specific) (EAR5M6x), EC 1.3.1.9
   5-methyl-trans-hex-2-enoyl-ACP + H+ + NADH => 5-methyl-hexanoyl-ACP + NAD+  (cytosol)
   Genes: 386585.9.peg.1962
   MetaNetX MNXR27713

29. 5-methyl-hexanoyl-ACPmalonyl-[acyl-carrier-protein] C-acyltransferase (decarboxylating) (3OAS5M6), EC 2.3.1.41
   5-methyl-hexanoyl-ACP + H+ + Malonyl-[acyl-carrier protein] => 7-methyl-3-oxo-octanoyl-ACP + acyl carrier protein + CO2  (cytosol)
   Genes: 386585.9.peg.1569 and 386585.9.peg.1573
   MetaNetX MNXR47562

30. 7-methyl-3-oxo-octanoyl-ACPNADP+ oxidoreductase (3OAR7M8), EC 1.1.1.100
   7-methyl-3-oxo-octanoyl-ACP + H+ + NADPH <=> 7-methyl-3-hydroxy-octanoyl-ACP + NADP+  (cytosol)
   Genes: 386585.9.peg.1571 or 386585.9.peg.3149
   MetaNetX MNXR27663

31. 7-methyl-3-hydroxy-octanoyl-ACP hydro-lyase (3HAD7M8), EC 4.2.1.59
   7-methyl-3-hydroxy-octanoyl-ACP => 7-methyl-trans-oct-2-enoyl-ACP + H2O  (cytosol)
   Genes: 386585.9.peg.285
   MetaNetX MNXR27664

32. 7-methyl-trans-oct-2-enoyl-ACPNAD+ oxidoreductase (A-specific) (EAR7M8x), EC 1.3.1.9
   7-methyl-trans-oct-2-enoyl-ACP + H+ + NADH => 7-methyl-octanoyl-ACP + NAD+  (cytosol)
   Genes: 386585.9.peg.1962
   MetaNetX MNXR27714

33. 7-methyl-octanoyl-ACPmalonyl-[acyl-carrier-protein] C-acyltransferase (decarboxylating) (3OAS7M8), EC 2.3.1.41
   7-methyl-octanoyl-ACP + H+ + Malonyl-[acyl-carrier protein] => 9-methyl-3-oxo-decanoyl-ACP + acyl carrier protein + CO2  (cytosol)
   Genes: 386585.9.peg.1569 and 386585.9.peg.1573
   MetaNetX MNXR47563

34. 9-methyl-3-oxo-decanoyl-ACPNADP+ oxidoreductase (3OAR9M10), EC 1.1.1.100
   9-methyl-3-oxo-decanoyl-ACP + H+ + NADPH <=> 9-methyl-3-hydroxy-decanoyl-ACP + NADP+  (cytosol)
   Genes: 386585.9.peg.1571 or 386585.9.peg.3149
   MetaNetX MNXR27667

35. 9-methyl-3-hydroxy-decanoyl-ACP hydro-lyase (3HAD9M10), EC 4.2.1.59
   9-methyl-3-hydroxy-decanoyl-ACP => 9-methyl-trans-dec-2-enoyl-ACP + H2O  (cytosol)
   Genes: 386585.9.peg.285
   MetaNetX MNXR27668

36. 9-methyl-trans-dec-2-enoyl-ACPNAD+ oxidoreductase (A-specific) (EAR9M10x), EC 1.3.1.9
   9-methyl-trans-dec-2-enoyl-ACP + H+ + NADH => 9-methyl-decanoyl-ACP + NAD+  (cytosol)
   Genes: 386585.9.peg.1962
   MetaNetX MNXR27715

37. 9-methyl-decanoyl-ACPmalonyl-[acyl-carrier-protein] C-acyltransferase (decarboxylating) (3OAS9M10), EC 2.3.1.41
   9-methyl-decanoyl-ACP + H+ + Malonyl-[acyl-carrier protein] => 11-methyl-3-oxo-dodecanoyl-ACP + acyl carrier protein + CO2  (cytosol)
   Genes: 386585.9.peg.1569 and 386585.9.peg.1573
   MetaNetX MNXR47564

38. 11-methyl-3-oxo-dodecanoyl-ACPNADP+ oxidoreductase (3OAR11M12), EC 1.1.1.100
   11-methyl-3-oxo-dodecanoyl-ACP + H+ + NADPH <=> 11-methyl-3-hydroxy-dodecanoyl-ACP + NADP+  (cytosol)
   Genes: 386585.9.peg.1571 or 386585.9.peg.3149
   MetaNetX MNXR27671

39. 11-methyl-3-hydroxy-dodecanoyl-ACP hydro-lyase (3HAD11M12), EC 4.2.1.59
   11-methyl-3-hydroxy-dodecanoyl-ACP => 11-methyl-trans-dodec-2-enoyl-ACP + H2O  (cytosol)
   Genes: 386585.9.peg.285
   MetaNetX MNXR27672

40. 11-methyl-trans-dodec-2-enoyl-ACPNAD+ oxidoreductase (A-specific) (EAR11M12x), EC 1.3.1.9
   11-methyl-trans-dodec-2-enoyl-ACP + H+ + NADH => 11-methyl-dodecanoyl-ACP + NAD+  (cytosol)
   Genes: 386585.9.peg.1962
   MetaNetX MNXR27716

41. 11-methyl-dodecanoyl-ACPmalonyl-[acyl-carrier-protein] C-acyltransferase (decarboxylating) (3OAS11M12), EC 2.3.1.41
   11-methyl-dodecanoyl-ACP + H+ + Malonyl-[acyl-carrier protein] => 13-methyl-3-oxo-tetra-decanoyl-ACP + acyl carrier protein + CO2  (cytosol)
   Genes: 386585.9.peg.1569 and 386585.9.peg.1573
   MetaNetX MNXR47565

42. 13-methyl-3-oxo-tetra-decanoyl-ACPNADP+ oxidoreductase (3OAR13M14), EC 1.1.1.100
   13-methyl-3-oxo-tetra-decanoyl-ACP + H+ + NADPH <=> 13-methyl-3-hydroxy-tetra-decanoyl-ACP + NADP+  (cytosol)
   Genes: 386585.9.peg.1571 or 386585.9.peg.3149
   MetaNetX MNXR27675

43. 13-methyl-3-hydroxy-tetra-decanoyl-ACP hydro-lyase (3HAD13M14), EC 4.2.1.59
   13-methyl-3-hydroxy-tetra-decanoyl-ACP => 13-methyl-trans-tetra-dec-2-enoyl-ACP + H2O  (cytosol)
   Genes: 386585.9.peg.285
   MetaNetX MNXR27676

44. 13-methyl-trans-tetra-dec-2-enoyl-ACPNAD+ oxidoreductase (A-specific) (EAR13M14x), EC 1.3.1.9
   13-methyl-trans-tetra-dec-2-enoyl-ACP + H+ + NADH => 13-methyl-tetra-decanoyl-ACP + NAD+  (cytosol)
   Genes: 386585.9.peg.1962
   MetaNetX MNXR27717

45. 13-methyl-tetra-decanoyl-ACPmalonyl-[acyl-carrier-protein] C-acyltransferase (decarboxylating) (3OAS13M14), EC 2.3.1.41
   13-methyl-tetra-decanoyl-ACP + H+ + Malonyl-[acyl-carrier protein] => 15-methyl-3-oxo-hexa-decanoyl-ACP + acyl carrier protein + CO2  (cytosol)
   Genes: 386585.9.peg.1569 and 386585.9.peg.1573
   MetaNetX MNXR47566

46. 15-methyl-3-oxo-hexa-decanoyl-ACPNADP+ oxidoreductase (3OAR15M16), EC 1.1.1.100
   15-methyl-3-oxo-hexa-decanoyl-ACP + H+ + NADPH <=> 15-methyl-3-hydroxy-hexa-decanoyl-ACP + NADP+  (cytosol)
   Genes: 386585.9.peg.1571 or 386585.9.peg.3149
   MetaNetX MNXR27679

47. 15-methyl-3-hydroxy-hexa-decanoyl-ACP hydro-lyase (3HAD15M16), EC 4.2.1.59
   15-methyl-3-hydroxy-hexa-decanoyl-ACP => 15-methyl-trans-hexa-dec-2-enoyl-ACP + H2O  (cytosol)
   Genes: 386585.9.peg.285
   MetaNetX MNXR27680

48. 15-methyl-trans-hexa-dec-2-enoyl-ACPNAD+ oxidoreductase (A-specific) (EAR15M16x), EC 1.3.1.9
   15-methyl-trans-hexa-dec-2-enoyl-ACP + H+ + NADH => 15-methyl-hexa-decanoyl-ACP + NAD+  (cytosol)
   Genes: 386585.9.peg.1962
   MetaNetX MNXR27718

49. 4-methyl-3-oxo-hexanoyl-ACPmalonyl-[acyl-carrier-protein] C-acyltransferase (decarboxylating) (3OAS4M3O6), EC 2.3.1.41
   2-methylbutanoyl-ACP,2-methylbutyryl-ACP + H+ + Malonyl-[acyl-carrier protein] => 4-methyl-3-oxo-hexanoyl-ACP + acyl carrier protein + CO2  (cytosol)
   Genes: 386585.9.peg.1569 and 386585.9.peg.1573
   MetaNetX MNXR47554

50. 4-methyl-3-oxo-hexanoyl-ACPNADP+ oxidoreductase (3OAR4M6), EC 1.1.1.100
   4-methyl-3-oxo-hexanoyl-ACP + H+ + NADPH <=> 4-methyl-3-hydroxy-hexanoyl-ACP + NADP+  (cytosol)
   Genes: 386585.9.peg.1571 or 386585.9.peg.3149
   MetaNetX MNXR27634

51. 4-methyl-3-hydroxy-hexanoyl-ACP hydro-lyase (3HAD4M6), EC 4.2.1.59
   4-methyl-3-hydroxy-hexanoyl-ACP => 4-methyl-trans-hex-2-enoyl-ACP + H2O  (cytosol)
   Genes: 386585.9.peg.285
   MetaNetX MNXR27635

52. 4-methyl-trans-hex-2-enoyl-ACPNAD+ oxidoreductase (A-specific) (EAR4M6x), EC 1.3.1.9
   4-methyl-trans-hex-2-enoyl-ACP + H+ + NADH => 4-methyl-hexanoyl-ACP + NAD+  (cytosol)
   Genes: 386585.9.peg.1962
   MetaNetX MNXR27707

53. 4-methyl-hexanoyl-ACPmalonyl-[acyl-carrier-protein] C-acyltransferase (decarboxylating) (3OAS4M6), EC 2.3.1.41
   4-methyl-hexanoyl-ACP + H+ + Malonyl-[acyl-carrier protein] => 6-methyl-3-oxo-octanoyl-ACP + acyl carrier protein + CO2  (cytosol)
   Genes: 386585.9.peg.1569 and 386585.9.peg.1573
   MetaNetX MNXR47555

54. 6-methyl-3-oxo-octanoyl-ACPNADP+ oxidoreductase (3OAR6M8), EC 1.1.1.100
   6-methyl-3-oxo-octanoyl-ACP + H+ + NADPH <=> 6-methyl-3-hydroxy-octanoyl-ACP + NADP+  (cytosol)
   Genes: 386585.9.peg.1571 or 386585.9.peg.3149
   MetaNetX MNXR27638

55. 6-methyl-3-hydroxy-octanoyl-ACP hydro-lyase (3HAD6M8), EC 4.2.1.59
   6-methyl-3-hydroxy-octanoyl-ACP => 6-methyl-trans-oct-2-enoyl-ACP + H2O  (cytosol)
   Genes: 386585.9.peg.285
   MetaNetX MNXR27639

56. 6-methyl-trans-oct-2-enoyl-ACPNAD+ oxidoreductase (A-specific) (EAR6M8x), EC 1.3.1.9
   6-methyl-trans-oct-2-enoyl-ACP + H+ + NADH => 6-methyl-octanoyl-ACP + NAD+  (cytosol)
   Genes: 386585.9.peg.1962
   MetaNetX MNXR27708

57. 6-methyl-octanoyl-ACPmalonyl-[acyl-carrier-protein] C-acyltransferase (decarboxylating) (3OAS6M8), EC 2.3.1.41
   6-methyl-octanoyl-ACP + H+ + Malonyl-[acyl-carrier protein] => 8-methyl-3-oxo-decanoyl-ACP + acyl carrier protein + CO2  (cytosol)
   Genes: 386585.9.peg.1569 and 386585.9.peg.1573
   MetaNetX MNXR47556

58. 8-methyl-3-oxo-decanoyl-ACPNADP+ oxidoreductase (3OAR8M10), EC 1.1.1.100
   8-methyl-3-oxo-decanoyl-ACP + H+ + NADPH <=> 8-methyl-3-hydroxy-decanoyl-ACP + NADP+  (cytosol)
   Genes: 386585.9.peg.1571 or 386585.9.peg.3149
   MetaNetX MNXR27642

59. 8-methyl-3-hydroxy-decanoyl-ACP hydro-lyase (3HAD8M10), EC 4.2.1.59
   8-methyl-3-hydroxy-decanoyl-ACP => 8-methyl-trans-dec-2-enoyl-ACP + H2O  (cytosol)
   Genes: 386585.9.peg.285
   MetaNetX MNXR27643

60. 8-methyl-trans-dec-2-enoyl-ACPNAD+ oxidoreductase (A-specific) (EAR8M10x), EC 1.3.1.9
   8-methyl-trans-dec-2-enoyl-ACP + H+ + NADH => 8-methyl-decanoyl-ACP + NAD+  (cytosol)
   Genes: 386585.9.peg.1962
   MetaNetX MNXR27709

61. 8-methyl-decanoyl-ACPmalonyl-[acyl-carrier-protein] C-acyltransferase (decarboxylating) (3OAS8M10), EC 2.3.1.41
   8-methyl-decanoyl-ACP + H+ + Malonyl-[acyl-carrier protein] => 10-methyl-3-oxo-dodecanoyl-ACP + acyl carrier protein + CO2  (cytosol)
   Genes: 386585.9.peg.1569 and 386585.9.peg.1573
   MetaNetX MNXR47557

62. 10-methyl-3-oxo-dodecanoyl-ACPNADP+ oxidoreductase (3OAR10M12), EC 1.1.1.100
   10-methyl-3-oxo-dodecanoyl-ACP + H+ + NADPH <=> 10-methyl-3-hydroxy-dodecanoyl-ACP + NADP+  (cytosol)
   Genes: 386585.9.peg.1571 or 386585.9.peg.3149
   MetaNetX MNXR27646

63. 10-methyl-3-hydroxy-dodecanoyl-ACP hydro-lyase (3HAD10M12), EC 4.2.1.59
   10-methyl-3-hydroxy-dodecanoyl-ACP => 10-methyl-trans-dodec-2-enoyl-ACP + H2O  (cytosol)
   Genes: 386585.9.peg.285
   MetaNetX MNXR27647

64. 10-methyl-trans-dodec-2-enoyl-ACPNAD+ oxidoreductase (A-specific) (EAR10M12x), EC 1.3.1.9
   10-methyl-trans-dodec-2-enoyl-ACP + H+ + NADH => 10-methyl-dodecanoyl-ACP + NAD+  (cytosol)
   Genes: 386585.9.peg.1962
   MetaNetX MNXR27710

65. 10-methyl-dodecanoyl-ACPmalonyl-[acyl-carrier-protein] C-acyltransferase (decarboxylating) (3OAS10M12), EC 2.3.1.41
   10-methyl-dodecanoyl-ACP + H+ + Malonyl-[acyl-carrier protein] => 12-methyl-3-oxo-tetra-decanoyl-ACP + acyl carrier protein + CO2  (cytosol)
   Genes: 386585.9.peg.1569 and 386585.9.peg.1573
   MetaNetX MNXR47558

66. 12-methyl-3-oxo-tetra-decanoyl-ACPNADP+ oxidoreductase (3OAR12M14), EC 1.1.1.100
   12-methyl-3-oxo-tetra-decanoyl-ACP + H+ + NADPH <=> 12-methyl-3-hydroxy-tetra-decanoyl-ACP + NADP+  (cytosol)
   Genes: 386585.9.peg.1571 or 386585.9.peg.3149
   MetaNetX MNXR27650

67. 12-methyl-3-hydroxy-tetra-decanoyl-ACP hydro-lyase (3HAD12M14), EC 4.2.1.59
   12-methyl-3-hydroxy-tetra-decanoyl-ACP => 12-methyl-trans-tetra-dec-2-enoyl-ACP + H2O  (cytosol)
   Genes: 386585.9.peg.285
   MetaNetX MNXR27651

68. 12-methyl-trans-tetra-dec-2-enoyl-ACPNAD+ oxidoreductase (A-specific) (EAR12M14x), EC 1.3.1.9
   12-methyl-trans-tetra-dec-2-enoyl-ACP + H+ + NADH => 12-methyl-tetra-decanoyl-ACP + NAD+  (cytosol)
   Genes: 386585.9.peg.1962
   MetaNetX MNXR27711

69. 12-methyl-tetra-decanoyl-ACPmalonyl-[acyl-carrier-protein] C-acyltransferase (decarboxylating) (3OAS12M14), EC 2.3.1.41
   12-methyl-tetra-decanoyl-ACP + H+ + Malonyl-[acyl-carrier protein] => 14-methyl-3-oxo-hexa-decanoyl-ACP + acyl carrier protein + CO2  (cytosol)
   Genes: 386585.9.peg.1569 and 386585.9.peg.1573
   MetaNetX MNXR47559

70. 14-methyl-3-oxo-hexa-decanoyl-ACPNADP+ oxidoreductase (3OAR14M16), EC 1.1.1.100
   14-methyl-3-oxo-hexa-decanoyl-ACP + H+ + NADPH <=> 14-methyl-3-hydroxy-hexa-decanoyl-ACP + NADP+  (cytosol)
   Genes: 386585.9.peg.1571 or 386585.9.peg.3149
   MetaNetX MNXR27654

71. 14-methyl-3-hydroxy-hexa-decanoyl-ACP hydro-lyase (3HAD14M16), EC 4.2.1.59
   14-methyl-3-hydroxy-hexa-decanoyl-ACP => 14-methyl-trans-hexa-dec-2-enoyl-ACP + H2O  (cytosol)
   Genes: 386585.9.peg.285
   MetaNetX MNXR27655

72. 14-methyl-trans-hexa-dec-2-enoyl-ACPNAD+ oxidoreductase (A-specific) (EAR14M16x), EC 1.3.1.9
   14-methyl-trans-hexa-dec-2-enoyl-ACP + H+ + NADH => 14-methyl-hexa-decanoyl-ACP + NAD+  (cytosol)
   Genes: 386585.9.peg.1962
   MetaNetX MNXR27712

73. 3-hydroxyacyl-CoA dehydratase (3-hydroxyisobutyryl-CoA) (ECOAH12), EC 4.2.1.17
   2-Methylprop-2-enoyl-CoA + H2O => (S)-3-Hydroxyisobutyryl-CoA  (cytosol)
   Genes: 386585.9.peg.3366 or 386585.9.peg.4983
   MetaNetX MNXR32870

74. 2-Methylprop-2-enoyl-CoA (2-Methylbut-2-enoyl-CoA) (ECOAH9), EC 4.2.1.17
   2-methylcrotonoyl-CoA(4-) + H2O <=> (2S,3S)-3-hydroxy-2-methylbutanoyl-CoA(4-)  (cytosol)
   Genes: 386585.9.peg.3366 or 386585.9.peg.4983
   MetaNetX MNXR1873

75. 3-hydroxyacyl-CoA dehydrogenase (2-Methylacetoacetyl-CoA) (HACD9), EC 1.1.1.35
   (2S,3S)-3-hydroxy-2-methylbutanoyl-CoA(4-) + NAD+ <=> 2-methylacetoacetyl-CoA(4-) + H+ + NADH  (cytosol)
   Genes: 386585.9.peg.3366 or 386585.9.peg.4983
   MetaNetX MNXR2909

76. fatty-acid--CoA ligase (tetradecanoate) (FACOAL140)
   ATP + CoA + tetradecanoate (n-C14:0) <=> AMP + Diphosphate + Tetradecanoyl-CoA (n-C14:0CoA)  (cytosol)
   Genes: 386585.9.peg.2522 or 386585.9.peg.2634
   MetaNetX MNXR99145

77. C160 Fatty Acid Activation (FACOAL160i), EC 6.2.1.3
   ATP + CoA + Hexadecanoate (n-C16:0) => AMP + Palmitoyl-CoA (n-C16:0CoA) + Diphosphate  (cytosol)
   Genes: 386585.9.peg.2522 or 386585.9.peg.2634

78. Fatty-Acid- Coenzyme A Ligase (Hexadecenoate) (FACOAL161)
   ATP + CoA + Hexadecenoate (n-C16:1) <=> AMP + Hexadecenoyl-CoA (n-C16:1CoA) + Diphosphate  (cytosol)
   Genes: 386585.9.peg.2522 or 386585.9.peg.2634
   MetaNetX MNXR99156

79. C180 Fatty Acid Activation (FACOAL180i), EC 6.2.1.3
   ATP + CoA + octadecanoate (n-C18:0) => AMP + Diphosphate + Stearoyl-CoA (n-C18:0CoA)  (cytosol)
   Genes: 386585.9.peg.2522 or 386585.9.peg.2634

80. C181 Fatty Acid Activation (FACOAL181i), EC 6.2.1.3
   ATP + CoA + octadecenoate (n-C18:1) => AMP + Octadecenoyl-CoA (n-C18:1CoA) + Diphosphate  (cytosol)
   Genes: 386585.9.peg.2522 or 386585.9.peg.2634

81. fatty-acid--CoA ligase (ANTEISO15) (FACOALAI15), EC 6.2.1.3
   ATP + CoA + Fatty acid (Anteiso-C15:0) <=> fa4coa,Anteiso-C15:0 CoA Anteisopentadecanoyl-CoA + AMP + Diphosphate  (cytosol)
   Genes: 386585.9.peg.2522 or 386585.9.peg.2634
   MetaNetX MNXR27602

82. fatty-acid--CoA ligase (ANTEISO17) (FACOALAI17), EC 6.2.1.3
   ATP + CoA + Fatty acid (Anteiso-C17:0) <=> fa12coa,Anteiso-C17:0 CoA Anteisoheptadecanoyl-CoA + AMP + Diphosphate  (cytosol)
   Genes: 386585.9.peg.2522 or 386585.9.peg.2634
   MetaNetX MNXR27605

83. fatty-acid--CoA ligase (ISO14) (FACOALI14), EC 6.2.1.3
   ATP + CoA + Fatty acid (Iso-C14:0) <=> AMP + fa1coa,Iso-C14:0 CoA Isotetradecanoyl-CoA + Diphosphate  (cytosol)
   Genes: 386585.9.peg.2522 or 386585.9.peg.2634
   MetaNetX MNXR27601

84. fatty-acid--CoA ligase (ISO15) (FACOALI15), EC 6.2.1.3
   ATP + CoA + Fatty acid (Iso-C15:0) <=> AMP + fa3coa,Iso-C15:0 CoA Isopentadecanoyl-CoA + Diphosphate  (cytosol)
   Genes: 386585.9.peg.2522 or 386585.9.peg.2634
   MetaNetX MNXR27603

85. fatty-acid--CoA ligase (ISO16) (FACOALI16), EC 6.2.1.3
   ATP + CoA + Fatty acid (iso-C16:0) <=> AMP + fa6coa,Iso-C16:0 CoA Isohexadecanoyl-CoA + Diphosphate  (cytosol)
   Genes: 386585.9.peg.2522 or 386585.9.peg.2634
   MetaNetX MNXR27604

86. fatty-acid--CoA ligase (ISO17) (FACOALI17), EC 6.2.1.3
   ATP + CoA + Fatty acid (Iso-C17:0) <=> AMP + fa11coa, Iso-C17:0 CoA Isoheptadecanoyl-CoA + Diphosphate  (cytosol)
   Genes: 386585.9.peg.2522 or 386585.9.peg.2634
   MetaNetX MNXR27606

87. 3-hydroxyacyl-CoA dehydrogenase (acetoacetyl-CoA) (HACD1), EC 1.1.1.35
   Acetoacetyl-CoA + H+ + NADH <=> (S)-3-hydroxybutanoyl-CoA(4-) + NAD+  (cytosol)
   Genes: 386585.9.peg.3366 or 386585.9.peg.4983
   MetaNetX MNXR2899

88. 3-hydroxyacyl-CoA dehydratase (3-hydroxybutanoyl-CoA) (ECOAH1), EC 4.2.1.17
   (S)-3-hydroxybutanoyl-CoA(4-) <=> crotonoyl-CoA(4-) + H2O  (cytosol)
   Genes: 386585.9.peg.3366 or 386585.9.peg.4983
   MetaNetX MNXR1863

89. 3-hydroxyacyl-CoA dehydrogenase (3-oxohexanoyl-CoA) (HACD2), EC 1.1.1.35
   3-Oxohexanoyl-CoA + H+ + NADH <=> (S)-3-Hydroxyhexanoyl-CoA + NAD+  (cytosol)
   Genes: 386585.9.peg.3366 or 386585.9.peg.4983
   MetaNetX MNXR2901

90. 3-hydroxyacyl-CoA dehydratase (3-hydroxyhexanoyl-CoA) (ECOAH2), EC 4.2.1.17
   (S)-3-Hydroxyhexanoyl-CoA <=> H2O + trans-Hex-2-enoyl-CoA  (cytosol)
   Genes: 386585.9.peg.3366 or 386585.9.peg.4983
   MetaNetX MNXR1866

91. 3-hydroxyacyl-CoA dehydrogenase (3-oxooctanoyl-CoA) (HACD3), EC 1.1.1.35
   3-Oxooctanoyl-CoA + H+ + NADH <=> (S)-3-Hydroxyoctanoyl-CoA + NAD+  (cytosol)
   Genes: 386585.9.peg.3366 or 386585.9.peg.4983
   MetaNetX MNXR2902

92. 3-hydroxyacyl-CoA dehydratase (3-hydroxyoctanoyl-CoA) (ECOAH3), EC 4.2.1.17
   (S)-3-Hydroxyoctanoyl-CoA <=> H2O + trans-Oct-2-enoyl-CoA  (cytosol)
   Genes: 386585.9.peg.3366 or 386585.9.peg.4983
   MetaNetX MNXR1867

93. acyl-CoA dehydrogenase (octanoyl-CoA), reversed (ACOAD3rev), EC 1.3.8.7, 1.3.8.8
   H+ + NADH + trans-Oct-2-enoyl-CoA => NAD+ + Octanoyl-CoA (n-C8:0CoA)  (cytosol)
   Genes: 386585.9.peg.348
   MetaNetX MNXR415

94. 3-hydroxyacyl-CoA dehydrogenase (3-oxodecanoyl-CoA) (HACD4), EC 1.1.1.35
   3-Oxodecanoyl-CoA + H+ + NADH <=> (S)-3-Hydroxydecanoyl-CoA + NAD+  (cytosol)
   Genes: 386585.9.peg.3366 or 386585.9.peg.4983
   MetaNetX MNXR2903

95. 3-hydroxyacyl-CoA dehydratase (3-hydroxydecanoyl-CoA) (ECOAH4), EC 4.2.1.17
   (S)-3-Hydroxydecanoyl-CoA <=> trans-Dec-2-enoyl-CoA + H2O  (cytosol)
   Genes: 386585.9.peg.3366 or 386585.9.peg.4983
   MetaNetX MNXR1868

96. acyl-CoA dehydrogenase (decanoyl-CoA), reversed (ACOAD4rev), EC 1.3.8.7, 1.3.8.8
   trans-Dec-2-enoyl-CoA + H+ + NADH => Decanoyl-CoA (n-C10:0CoA) + NAD+  (cytosol)
   Genes: 386585.9.peg.348
   MetaNetX MNXR417

97. 3-hydroxyacyl-CoA dehydrogenase (3-oxododecanoyl-CoA) (HACD5), EC 1.1.1.35
   3-Oxododecanoyl-CoA + H+ + NADH <=> (S)-3-Hydroxydodecanoyl-CoA + NAD+  (cytosol)
   Genes: 386585.9.peg.3366 or 386585.9.peg.4983
   MetaNetX MNXR2904

98. 3-hydroxyacyl-CoA dehydratase (3-hydroxydodecanoyl-CoA) (ECOAH5), EC 4.2.1.17
   (S)-3-Hydroxydodecanoyl-CoA <=> trans-Dodec-2-enoyl-CoA + H2O  (cytosol)
   Genes: 386585.9.peg.3366 or 386585.9.peg.4983
   MetaNetX MNXR1869

99. acyl-CoA dehydrogenase (dodecanoyl-CoA), reversed (ACOAD5rev), EC 1.3.8.7, 1.3.8.8
   trans-Dodec-2-enoyl-CoA + H+ + NADH => Dodecanoyl-CoA (n-C12:0CoA) + NAD+  (cytosol)
   Genes: 386585.9.peg.348
   MetaNetX MNXR419

100. 3-hydroxyacyl-CoA dehydrogenase (3-oxotetradecanoyl-CoA) (HACD6), EC 1.1.1.35
   3-Oxotetradecanoyl-CoA + H+ + NADH <=> (S)-3-Hydroxytetradecanoyl-CoA + NAD+  (cytosol)
   Genes: 386585.9.peg.3366 or 386585.9.peg.4983
   MetaNetX MNXR2905

101. 3-hydroxyacyl-CoA dehydratase (3-hydroxytetradecanoyl-CoA) (ECOAH6), EC 4.2.1.17
   (S)-3-Hydroxytetradecanoyl-CoA <=> H2O + trans-Tetradec-2-enoyl-CoA  (cytosol)
   Genes: 386585.9.peg.3366 or 386585.9.peg.4983
   MetaNetX MNXR1870

102. acyl-CoA dehydrogenase (tetradecanoyl-CoA), reversed (ACOAD6rev), EC 1.3.8.7, 1.3.8.8
   H+ + NADH + trans-Tetradec-2-enoyl-CoA => NAD+ + Tetradecanoyl-CoA (n-C14:0CoA)  (cytosol)
   Genes: 386585.9.peg.348
   MetaNetX MNXR421

103. 3-hydroxyacyl-CoA dehydrogenase (3-oxohexadecanoyl-CoA) (HACD7), EC 1.1.1.35
   3-oxopalmitoyl-CoA(4-) + H+ + NADH <=> (S)-3-Hydroxyhexadecanoyl-CoA + NAD+  (cytosol)
   Genes: 386585.9.peg.3366 or 386585.9.peg.4983
   MetaNetX MNXR2906

104. 3-hydroxyacyl-CoA dehydratase (3-hydroxyhexadecanoyl-CoA) (ECOAH7), EC 4.2.1.17
   (S)-3-Hydroxyhexadecanoyl-CoA <=> H2O + trans-Hexadec-2-enoyl-CoA  (cytosol)
   Genes: 386585.9.peg.3366 or 386585.9.peg.4983
   MetaNetX MNXR1871

105. acyl-CoA dehydrogenase (hexadecanoyl-CoA), irreversible (ACOAD7i), EC 1.3.8.7, 1.3.8.8
   H+ + trans-Hexadec-2-enoyl-CoA + NADH => NAD+ + Palmitoyl-CoA (n-C16:0CoA)  (cytosol)
   Genes: 386585.9.peg.348
   MetaNetX MNXR423

106. 3-hydroxyadipyl-CoA dehydrogenase (NADH) (HADPCOADH3), EC 1.1.1.35
   (3S)-3-Hydroxyadipyl-CoA + NAD+ => H+ + NADH + 3-Oxoadipyl-CoA  (cytosol)
   Genes: 386585.9.peg.3366 or 386585.9.peg.4983
   MetaNetX MNXR60328

107. beta-ketoacyl-ACP synthase (KAS14), EC 2.3.1.41
   Acetyl-ACP + H+ + Malonyl-[acyl-carrier protein] => acyl carrier protein + Acetoacetyl-ACP + CO2  (cytosol)
   Genes: (386585.9.peg.1569 and 386585.9.peg.1573) or 386585.9.peg.3348
   MetaNetX MNXR83172

108. 3-oxoacyl-[acyl-carrier-protein] reductase (n-C4:0) (3OAR40), EC 1.1.1.100
   Acetoacetyl-ACP + H+ + NADPH <=> (3R)-3-Hydroxyacyl-[acyl-carrier protein] + NADP+  (cytosol)
   Genes: 386585.9.peg.1571 or 386585.9.peg.3149
   MetaNetX MNXR74285

109. 3-hydroxyacyl-[acyl-carrier-protein] dehydratase (n-C4:0) (3HAD40), EC 4.2.1.59
   (3R)-3-Hydroxyacyl-[acyl-carrier protein] => But-2-enoyl-[acyl-carrier protein] + H2O  (cytosol)
   Genes: 386585.9.peg.1162 or 386585.9.peg.285
   MetaNetX MNXR71008

110. enoyl-[acyl-carrier-protein] reductase (NADH) (n-C4:0) (EAR40x), EC 1.3.1.9
   But-2-enoyl-[acyl-carrier protein] + H+ + NADH => Butyryl-ACP (n-C4:0ACP) + NAD+  (cytosol)
   Genes: 386585.9.peg.1962

111. 3-oxoacyl-[acyl-carrier-protein] synthase (n-C6:0) (3OAS60), EC 2.3.1.41
   Butyryl-ACP (n-C4:0ACP) + H+ + Malonyl-[acyl-carrier protein] => 3-Oxohexanoyl-[acyl-carrier protein] + acyl carrier protein + CO2  (cytosol)
   Genes: (386585.9.peg.1569 and 386585.9.peg.1573) or 386585.9.peg.3348
   MetaNetX MNXR81385

112. 3-oxoacyl-[acyl-carrier-protein] reductase (n-C6:0) (3OAR60), EC 1.1.1.100
   3-Oxohexanoyl-[acyl-carrier protein] + H+ + NADPH <=> (R)-3-Hydroxyhexanoyl-[acyl-carrier protein] + NADP+  (cytosol)
   Genes: 386585.9.peg.1571 or 386585.9.peg.3149
   MetaNetX MNXR68190

113. 3-hydroxyacyl-[acyl-carrier-protein] dehydratase (n-C6:0) (3HAD60), EC 4.2.1.59
   (R)-3-Hydroxyhexanoyl-[acyl-carrier protein] => H2O + trans-Hex-2-enoyl-[acyl-carrier protein]  (cytosol)
   Genes: 386585.9.peg.1162 or 386585.9.peg.285
   MetaNetX MNXR68177

114. enoyl-[acyl-carrier-protein] reductase (NADH) (n-C6:0) (EAR60x), EC 1.3.1.9
   H+ + NADH + trans-Hex-2-enoyl-[acyl-carrier protein] => Hexanoyl-ACP (n-C6:0ACP) + NAD+  (cytosol)
   Genes: 386585.9.peg.1962
   MetaNetX MNXR68780

115. 3-oxoacyl-[acyl-carrier-protein] synthase (n-C8:0) (3OAS80), EC 2.3.1.41
   H+ + Hexanoyl-ACP (n-C6:0ACP) + Malonyl-[acyl-carrier protein] => 3-Oxooctanoyl-[acyl-carrier protein] + acyl carrier protein + CO2  (cytosol)
   Genes: (386585.9.peg.1569 and 386585.9.peg.1573) or 386585.9.peg.3348
   MetaNetX MNXR81386

116. 3-oxoacyl-[acyl-carrier-protein] reductase (n-C8:0) (3OAR80), EC 1.1.1.100
   3-Oxooctanoyl-[acyl-carrier protein] + H+ + NADPH <=> (R)-3-Hydroxyoctanoyl-[acyl-carrier protein] + NADP+  (cytosol)
   Genes: 386585.9.peg.1571 or 386585.9.peg.3149
   MetaNetX MNXR68191

117. 3-hydroxyacyl-[acyl-carrier-protein] dehydratase (n-C8:0) (3HAD80), EC 4.2.1.59
   (R)-3-Hydroxyoctanoyl-[acyl-carrier protein] => H2O + trans-Oct-2-enoyl-[acyl-carrier protein]  (cytosol)
   Genes: 386585.9.peg.1162 or 386585.9.peg.285
   MetaNetX MNXR68178

118. enoyl-[acyl-carrier-protein] reductase (NADH) (n-C8:0) (EAR80x), EC 1.3.1.9
   H+ + NADH + trans-Oct-2-enoyl-[acyl-carrier protein] => NAD+ + Octanoyl-ACP (n-C8:0ACP)  (cytosol)
   Genes: 386585.9.peg.1962
   MetaNetX MNXR68782

119. 3-oxoacyl-[acyl-carrier-protein] synthase (n-C10:0) (3OAS100), EC 2.3.1.41
   H+ + Malonyl-[acyl-carrier protein] + Octanoyl-ACP (n-C8:0ACP) => 3-Oxodecanoyl-[acyl-carrier protein] + acyl carrier protein + CO2  (cytosol)
   Genes: (386585.9.peg.1569 and 386585.9.peg.1573) or 386585.9.peg.3348
   MetaNetX MNXR81380

120. 3-oxoacyl-[acyl-carrier-protein] reductase (n-C10:0) (3OAR100), EC 1.1.1.100
   3-Oxodecanoyl-[acyl-carrier protein] + H+ + NADPH <=> (R)-3-Hydroxydecanoyl-[acyl-carrier protein] + NADP+  (cytosol)
   Genes: 386585.9.peg.1571 or 386585.9.peg.3149
   MetaNetX MNXR68183

121. 3-hydroxyacyl-[acyl-carrier-protein] dehydratase (n-C10:0) (3HAD100), EC 4.2.1.59
   (R)-3-Hydroxydecanoyl-[acyl-carrier protein] => H2O + trans-Dec-2-enoyl-[acyl-carrier protein]  (cytosol)
   Genes: 386585.9.peg.1162 or 386585.9.peg.285
   MetaNetX MNXR68167

122. enoyl-[acyl-carrier-protein] reductase (NADH) (n-C10:0) (EAR100x), EC 1.3.1.9
   H+ + NADH + trans-Dec-2-enoyl-[acyl-carrier protein] => Decanoyl-ACP (n-C10:0ACP) + NAD+  (cytosol)
   Genes: 386585.9.peg.1962
   MetaNetX MNXR68768

123. 3-oxoacyl-[acyl-carrier-protein] synthase (n-C12:0) (3OAS120), EC 2.3.1.41
   Decanoyl-ACP (n-C10:0ACP) + H+ + Malonyl-[acyl-carrier protein] => 3-Oxododecanoyl-[acyl-carrier protein] + acyl carrier protein + CO2  (cytosol)
   Genes: (386585.9.peg.1569 and 386585.9.peg.1573) or 386585.9.peg.3348
   MetaNetX MNXR81381

124. 3-oxoacyl-[acyl-carrier-protein] reductase (n-C12:0) (3OAR120), EC 1.1.1.100
   3-Oxododecanoyl-[acyl-carrier protein] + H+ + NADPH <=> (R)-3-Hydroxydodecanoyl-[acyl-carrier protein] + NADP+  (cytosol)
   Genes: 386585.9.peg.1571 or 386585.9.peg.3149
   MetaNetX MNXR68184

125. 3-hydroxyacyl-[acyl-carrier-protein] dehydratase (n-C12:0) (3HAD120), EC 4.2.1.59
   (R)-3-Hydroxydodecanoyl-[acyl-carrier protein] => H2O + trans-Dodec-2-enoyl-[acyl-carrier protein]  (cytosol)
   Genes: 386585.9.peg.1162 or 386585.9.peg.285
   MetaNetX MNXR68168

126. enoyl-[acyl-carrier-protein] reductase (NADH) (n-C12:0) (EAR120x), EC 1.3.1.9
   H+ + NADH + trans-Dodec-2-enoyl-[acyl-carrier protein] => Dodecanoyl-ACP (n-C12:0ACP) + NAD+  (cytosol)
   Genes: 386585.9.peg.1962
   MetaNetX MNXR68770

127. 3-oxoacyl-[acyl-carrier-protein] synthase (n-C14:0) (3OAS140), EC 2.3.1.41
   Dodecanoyl-ACP (n-C12:0ACP) + H+ + Malonyl-[acyl-carrier protein] => 3-Oxotetradecanoyl-[acyl-carrier protein] + acyl carrier protein + CO2  (cytosol)
   Genes: (386585.9.peg.1569 and 386585.9.peg.1573) or 386585.9.peg.3348
   MetaNetX MNXR81382

128. 3-oxoacyl-[acyl-carrier-protein] reductase (n-C14:0) (3OAR140), EC 1.1.1.100
   3-Oxotetradecanoyl-[acyl-carrier protein] + H+ + NADPH <=> (R)-3-Hydroxytetradecanoyl-[acyl-carrier protein] + NADP+  (cytosol)
   Genes: 386585.9.peg.1571 or 386585.9.peg.3149
   MetaNetX MNXR68185

129. 3-hydroxyacyl-[acyl-carrier-protein] dehydratase (n-C14:0) (3HAD140), EC 4.2.1.59
   (R)-3-Hydroxytetradecanoyl-[acyl-carrier protein] => H2O + trans-Tetradec-2-enoyl-[acyl-carrier protein]  (cytosol)
   Genes: 386585.9.peg.1162 or 386585.9.peg.285
   MetaNetX MNXR68170

130. enoyl-[acyl-carrier-protein] reductase (NADH) (n-C14:0) (EAR140x), EC 1.3.1.9
   H+ + NADH + trans-Tetradec-2-enoyl-[acyl-carrier protein] => Myristoyl-ACP (n-C14:0ACP) + NAD+  (cytosol)
   Genes: 386585.9.peg.1962
   MetaNetX MNXR68773

131. 3-oxoacyl-[acyl-carrier-protein] synthase (n-C16:0) (3OAS160), EC 2.3.1.41
   H+ + Malonyl-[acyl-carrier protein] + Myristoyl-ACP (n-C14:0ACP) => 3-Oxohexadecanoyl-[acyl-carrier protein] + acyl carrier protein + CO2  (cytosol)
   Genes: (386585.9.peg.1569 and 386585.9.peg.1573) or 386585.9.peg.3348
   MetaNetX MNXR81383

132. 3-oxoacyl-[acyl-carrier-protein] reductase (n-C16:0) (3OAR160), EC 1.1.1.100
   3-Oxohexadecanoyl-[acyl-carrier protein] + H+ + NADPH <=> R-3-hydroxypalmitoyl-[acyl-carrier protein] + NADP+  (cytosol)
   Genes: 386585.9.peg.1571 or 386585.9.peg.3149
   MetaNetX MNXR68186

133. 3-hydroxyacyl-[acyl-carrier-protein] dehydratase (n-C16:0) (3HAD160), EC 4.2.1.59
   R-3-hydroxypalmitoyl-[acyl-carrier protein] => H2O + trans-Hexadec-2-enoyl-[acyl-carrier protein]  (cytosol)
   Genes: 386585.9.peg.1162 or 386585.9.peg.285
   MetaNetX MNXR68172

134. enoyl-[acyl-carrier-protein] reductase (NADH) (n-C16:0) (EAR160x), EC 1.3.1.9
   H+ + NADH + trans-Hexadec-2-enoyl-[acyl-carrier protein] => NAD+ + Palmitoyl-ACP (n-C16:0ACP)  (cytosol)
   Genes: 386585.9.peg.1962
   MetaNetX MNXR74372

135. 3-oxoacyl-[acyl-carrier-protein] synthase (n-C18:0) (3OAS180), EC 2.3.1.41
   H+ + Malonyl-[acyl-carrier protein] + Palmitoyl-ACP (n-C16:0ACP) => 3-Oxooctadecanoyl-[acyl-carrier protein] + acyl carrier protein + CO2  (cytosol)
   Genes: 386585.9.peg.1569 and 386585.9.peg.1573
   MetaNetX MNXR79893

136. 3-oxoacyl-[acyl-carrier-protein] reductase (n-C18:0) (3OAR180), EC 1.1.1.100
   3-Oxooctadecanoyl-[acyl-carrier protein] + H+ + NADPH <=> (R)-3-Hydroxyoctadecanoyl-[acyl-carrier protein] + NADP+  (cytosol)
   Genes: 386585.9.peg.1571 or 386585.9.peg.3149
   MetaNetX MNXR27735

137. 3-hydroxyacyl-[acyl-carrier-protein] dehydratase (n-C18:0) (3HAD180), EC 4.2.1.59
   (R)-3-Hydroxyoctadecanoyl-[acyl-carrier protein] => H2O + trans-octadec-2-enoyl-[acyl-carrier protein]  (cytosol)
   Genes: 386585.9.peg.285
   MetaNetX MNXR27736

138. enoyl-[acyl-carrier-protein] reductase (NADH) (n-C18:0) (EAR180x), EC 1.3.1.9
   H+ + NADH + trans-octadec-2-enoyl-[acyl-carrier protein] => NAD+ + Octadecanoyl-ACP (n-C18:0ACP)  (cytosol)
   Genes: 386585.9.peg.1962
   MetaNetX MNXR27738